Cardiolipin Biosynthesis CL(18:4(6Z,9Z,12Z,15Z)/20:5(5Z,8Z,11Z,14Z,17Z)/20:5(5Z,8Z,11Z,14Z,17Z)/18:1(9Z)) (SMP0660961)

Organism: Rattus norvegicus
Category: Metabolite Pathway / Metabolic

Description
Cardiolipin (CL) is an important component of the inner mitochondrial membrane where it constitutes about 20% of the total lipid composition. It is essential for the optimal function of numerous enzymes that are involved in mitochondrial energy metabolism (Wikipedia). Cardiolipin biosynthesis occurs mainly in the mitochondria, but there also exists an alternative synthesis route for CDP-diacylglycerol that takes place in the endoplasmic reticulum. This second route may supplement this pathway. All membrane-localized enzymes are coloured dark green in the image. First, dihydroxyacetone phosphate (or glycerone phosphate) from glycolysis is used by the cytosolic enzyme glycerol-3-phosphate dehydrogenase [NAD(+)] to synthesize sn-glycerol 3-phosphate. Second, the mitochondrial outer membrane enzyme glycerol-3-phosphate acyltransferase esterifies an acyl-group to the sn-1 position of sn-glycerol 3-phosphate to form 1-acyl-sn-glycerol 3-phosphate (lysophosphatidic acid or LPA). Third, the enzyme 1-acyl-sn-glycerol-3-phosphate acyltransferase converts LPA into phosphatidic acid (PA or 1,2-diacyl-sn-glycerol 3-phosphate) by esterifying an acyl-group to the sn-2 position of the glycerol backbone. PA is then transferred to the inner mitochondrial membrane to continue cardiolipin synthesis. Fourth, magnesium-dependent phosphatidate cytidylyltransferase catalyzes the conversion of PA into CDP-diacylglycerol. Fifth, CDP-diacylglycerol--glycerol-3-phosphate 3-phosphatidyltransferase synthesizes phosphatidylglycerophosphate (PGP). Sixth, phosphatidylglycerophosphatase and protein-tyrosine phosphatase dephosphorylates PGP to form phosphatidylglycerol (PG). Last, cardiolipin synthase catalyzes the synthesis of cardiolipin by transferring a phosphatidyl group from a second CDP-diacylglycerol to PG. It requires a divalent metal cation cofactor.

References
PMID 15057822, PMID 22673903, PMID 15489334, PMID 15632090